Fatty Acid Degradation in Dehalococcoides mccartyi CG5
Subsystem of KBase model GCF_000830885.1, a genome-scale metabolic model of Dehalococcoides mccartyi CG5. It holds 3 reactions.
The model file names no subsystems; reactions are grouped by the subsystem or pathway that their identifiers have in BiGG, VMH, KEGG or MetaCyc, so a group may be only a fragment of its pathway.

reaction | equation | compartment | EC | gene rule | PMID
Fatty acid oxidation (double bond on odd num. carbon), peroxisomal | 7 NADH + 8 Acetyl-CoA + 6 H2O2 + 8 H+ -> 7 H2O + 7 NAD + 6 O2 + 7 CoA + Hexadecenoyl-CoA | cytosol | - | - | -
Fatty acid oxidation (double bond on odd num. carbon), peroxisomal | 6 NADH + 7 Acetyl-CoA + 5 H2O2 + 7 H+ -> 6 H2O + 6 NAD + 5 O2 + 6 CoA + Tetradecenoyl-CoA | cytosol | - | - | -
Fatty acid oxidation (double bond on odd num. carbon), peroxisomal | 8 NADH + 9 Acetyl-CoA + 7 H2O2 + 9 H+ -> 8 H2O + 8 NAD + 7 O2 + 8 CoA + Octadecenoyl-CoA | cytosol | - | - | -